One subsystem of AGORA2 Bacillus thuringiensis serovar finitimus YBT 020, a genome-scale metabolic model of Bacillus thuringiensis serovar finitimus YBT 020, version 2.01: 8 reactions and 8 genes.

- D-Erythrose 4-phosphate + H2O + NAD+ <=> 4-Phospho-D-erythronate + 2 H+ + NADH in the cytosol. Erythrose 4-phosphate dehydrogenase (EC 1.2.1.72), encoded by 930170.3.5060.peg. MetaNetX MNXR1822.
- 4-Phospho-D-erythronate + NAD+ <=> H+ + NADH + 2-Oxo-3-hydroxy-4-phosphobutanoate in the cytosol. Erythronate 4-phosphate (4per) dehydrogenase (EC 1.1.1.290), encoded by 930170.3.3197_4.peg. MetaNetX MNXR4160.
- L-glutamate + 2-Oxo-3-hydroxy-4-phosphobutanoate <=> 2-Oxoglutarate + O-Phospho-4-hydroxy-L-threonine in the cytosol. O-Phospho-4-hydroxy-L-threonine:2-oxoglutarate aminotransferase (EC 2.6.1.52), encoded by 930170.3.3198.peg. MetaNetX MNXR32039.
- H2O + O-Phospho-4-hydroxy-L-threonine => 4-Hydroxy-L-threonine + phosphate in the cytosol. 4-Hydroxy-L-threonine synthase (EC 4.2.3.1), encoded by YBT020_RS10635. MetaNetX MNXR239.
- NAD+ + Pyridoxine 5-phosphate => H+ + NADH + Pyridoxal 5-phosphate in the cytosol. pyridoxine 5-phosphate oxidase (anaerboic (EC 1.4.3.5), no gene assigned.
- Glyceraldehyde 3-phosphate + L-glutamine + D-ribulose 5-phosphate(2-) => L-glutamate + 3 H2O + H+ + phosphate + Pyridoxal 5-phosphate in the cytosol. Pyridoxine biosynthesis glutamine amidotransferase (EC 2.4.2.-), encoded by YBT020_RS00080 or YBT020_RS00075. MetaNetX MNXR79873.
- H2O + O2 + Pyridoxamine 5-phosphate => Hydrogen peroxide + Ammonium + Pyridoxal 5-phosphate in the cytosol. Pyridoxamine 5-Phosphate Oxidase (EC 1.4.3.5), encoded by YBT020_RS23290. MetaNetX MNXR84084.
- ATP + Pyridoxal => ADP + H+ + Pyridoxal 5-phosphate in the cytosol. Pyridoxal Kinase (EC 2.7.1.35), encoded by 930170.3.5389_12.peg. Rhea 10227; KEGG R00174; MetaNetX MNXR103361.

Subsystem: Vitamin B6 metabolism